Sphingolipid metabolism in Streptococcus gordonii
Subsystem of 1302.83 (emmamglass/PATHGENN), a genome-scale metabolic model of Streptococcus gordonii. It holds 3 reactions and 4 genes.
The model file names no subsystems; reactions are grouped by the subsystem or pathway that their identifiers have in BiGG, VMH, KEGG or MetaCyc, so a group may be only a fragment of its pathway.
Gene identifiers with a prefix, such as alus:STSP2_02529, appear to be sequence matches in KEGG and can belong to other species.

1. R06099 (rxn15402_c), EC 3.2.1.23
   LacCer + H2O ⇌ alpha-D-Galactose + Glucocerebroside  (cytosol)
   Genes: alus:STSP2_02529 or sgo:SGO_1486

2. Sulfatide sulfohydrolase (rxn06798_c), EC 3.1.6.1, 3.1.6.8
   Sulfatide + H2O ⇌ Cerebroside + Sulfate + H+  (cytosol)
   Genes: vir:X953_15095

3. Sphinganine Nadp 3 Oxidoreductase (rxn31436_c), EC 1.1.1.102
   Sphinganine + NADP ⇌ 3-Dehydrosphinganine + NADPH + H+  (cytosol)
   Genes: lfs:HFV01_11640